One subsystem of blankName (saracardoso/Metabolic_Models), a genome-scale metabolic model of Homo sapiens: 120 reactions and 134 genes.

- H+ + palmitoyl-CoA + serine → 3-dehydrosphinganine + CO2 + CoA in the cytosol. MAR00738 (EC 2.3.1.50), encoded by SPTLC1 and SPTLC2 and SPTLC3. PMID 17023427, 9363775, 17331073, 11242114, 10722674, 12704216, 1317856.
- 3-dehydrosphinganine + H+ + NADPH → NADP+ + sphinganine in the cytosol. MAR00741 (EC 1.1.1.102), encoded by KDSR. PMID 15328338, 1317856.
- ATP + sphinganine → ADP + H+ + sphinganine-1-phosphate in the cytosol. MAR00744 (EC 2.7.1.91), encoded by SPHK2 or DBP or SPHK1. PMID 10947957, 10751414, 10802064, 11410609, 2061324.
- H2O + sphinganine-1-phosphate → Pi + sphinganine in the cytosol. MAR00746 (EC 3.1.3.4), encoded by PLPP1 or LPIN2 or LPIN3 or LPIN1 or PLPP2 or PLPP3. PMID 12411432, 12815058, 7575445. Closed in the default model.
- sphinganine + acyl-CoA pool → CoA + dihydroceramide pool + H+ in the cytosol. MAR00750 (EC 2.3.1.24), encoded by CERS4 or CERS5 or CERS2 or CERS3 or CERS6 or CERS1. PMID 16793762, 16100120, 18165233, 1317856, 9655376.
- dihydroceramide pool + H2O ⇌ sphinganine + fatty acid pool in the cytosol. MAR00753 (EC 3.5.1.23), encoded by ACER3 or ASAH1 or ACER1 or ACER2 or ASAH2. PMID 12133002, 4475632, 5810070.
- dihydroceramide pool + H+ + NADPH + O2 → ceramide pool + 2 H2O + NADP+ in the cytosol. MAR00754 (EC 1.14.-.-), encoded by DEGS1 or DEGS2. PMID 11937514, 9188692, 16137923, 9312549, 9677340, 8449895, 10880336, 10722759, 11937514, 8449895, 11937514, 10722759, 11937514, 8449895, 10880336, 10722759, 10880336. Closed in the default model.
- ceramide pool + PC-LD pool → 1,2-diacylglycerol-LD-PC pool + SM pool in the cytosol. MAR00736 (EC 2.7.8.27), encoded by SGMS2 or SGMS1. PMID 17449912, 14685263, 19233134, 4339164, 4817756, 17982138. Closed in the default model.
- H2O + SM pool → ceramide pool + H+ + phosphocholine in the cytosol. MAR00795 (EC 3.1.4.12), encoded by SMPD3 or SMPD2 or SMPD4 or SMPD1 or ENPP7. PMID 10823942, 12885774, 37279. Closed in the default model.
- ceramide pool + CoA + H+ → sphingosine + acyl-CoA pool in the cytosol. MAR00758 (EC 2.3.1.24), encoded by CERS4 or CERS5 or CERS2 or CERS3 or CERS6 or CERS1. PMID 17713573, 1317856, 9655376.
- ATP + sphingosine → ADP + H+ + sphingosine-1-phosphate in the cytosol. MAR00773 (EC 2.7.1.91), encoded by SPHK2 or DBP or SPHK1. PMID 10947957, 10751414, 10802064, 11410609, 2061324.
- H2O + sphingosine-1-phosphate → Pi + sphingosine in the cytosol. MAR00775 (EC 3.1.3.4), encoded by PLPP1 or LPIN2 or LPIN3 or LPIN1 or PLPP2 or PLPP3. PMID 9705349. Closed in the default model.
- sphingosine-1-phosphate → ethanolamine-phosphate + hexadecenal in the cytosol. MAR00779 (EC 4.1.2.27), encoded by SGPL1. PMID 18558101, 11018465, 2061324, 5432798. Closed in the default model.
- ethanolamine-phosphate + hexadecanal → sphinganine-1-phosphate in the cytosol. MAR00748 (EC 4.1.2.27), encoded by SGPL1. PMID 8558101, 11018465, 2061324, 5432798. Closed in the default model.
- H+ + hexadecenal + NADPH → hexadecanal + NADP+ in the cytosol. MAR00781 (EC 1.3.1.27), no gene assigned. Closed in the default model.
- ATP + ceramide pool → ADP + ceramide-1P pool + H+ in the cytosol. MAR00760 (EC 2.7.1.138), encoded by CERK. PMID 11956206.
- ceramide-1P pool + H2O → ceramide pool + Pi in the cytosol. MAR00767 (EC 3.1.3.4), encoded by PLPP1 or LPIN2 or PLPPR2 or PLPPR4 or PLPPR3 or LPIN3 or LPIN1 or PLPP2 or PLPP5 or PLPP3 or PLPP4. PMID 8403799.
- ceramide pool + UDP-glucose → glucosylceramide pool + H+ + UDP in the cytosol. MAR00761 (EC 2.4.1.80), encoded by UGCG. PMID 10856719.
- glucosylceramide pool + H2O → ceramide pool + glucose in the cytosol. MAR00762 (EC 3.2.1.45), encoded by GBA2 or GBA1 or GBA3. PMID 12133002, 4475632, 5810070. Closed in the default model.
- ceramide pool [extracellular] ⇌ ceramide pool [cytosol]. Ceramide Diffusion, no gene assigned.
- H2O + SM pool → sphingosylphosphorylcholine + fatty acid pool in the cytosol. MAR08245, no gene assigned. Closed in the default model.
- H2O + sphingosylphosphorylcholine → H+ + phosphocholine + sphingosine in the cytosol. MAR08246 (EC 3.1.4.12), encoded by SMPD3 or SMPD2 or SMPD4 or SMPD1 or ENPP7. Closed in the default model.
- dihydroceramide pool + NADP+ → ceramide pool + H+ + NADPH in the cytosol. MAR08219, encoded by DEGS1 or DEGS2.
- dihydroceramide pool + FAD → ceramide pool + FADH2 in the cytosol. MAR08220, encoded by DEGS1 or DEGS2.
- dihydroceramide pool + H+ + NADH + O2 → ceramide pool + 2 H2O + NAD+ in the cytosol. RE2675C, no gene assigned. PMID 10722759, 10880336, 11937514, 8449895. Closed in the default model.
- CDP-choline + ceramide pool ⇌ CMP + H+ + SM pool in the endoplasmic reticulum. MAR00763 (EC 2.7.8.3), no gene assigned. PMID 10856719, 13610834.
- H2O + sphingosine-1-phosphate → Pi + sphingosine in the extracellular. MAR00783 (EC 3.1.3.4), encoded by PLPP1 or PLPP2 or PLPP3. PMID 9705349.
- glucosylceramide pool + UDP-galactose → H+ + LacCer pool + UDP in the Golgi apparatus. MAR08147 (EC 2.4.1.-), encoded by B3GNT3. Closed in the default model.
- LacCer pool + UDP-galactose → globotriaosylceramide + H+ + UDP in the Golgi apparatus. MAR08148 (EC 2.4.1.228), encoded by A4GALT.
- globotriaosylceramide + UDP-N-acetyl-D-galactosamine → globoside + H+ + UDP in the Golgi apparatus. MAR08149 (EC 2.4.1.79), encoded by B3GALNT1.
- globoside + UDP-galactose → galactosylgloboside + H+ + UDP in the Golgi apparatus. MAR08150 (EC 2.4.1.-), encoded by B3GALT5.
- galactosylgloboside + UDP-N-acetylglucosamine → glcnac-gal-globoside + H+ + UDP in the Golgi apparatus. MAR08151 (EC 2.4.1.-), encoded by B3GNT3. Closed in the default model.
- glcnac-gal-globoside + UDP-galactose → gal-glcnac-gal-globoside + H+ + UDP in the Golgi apparatus. MAR08152 (EC 2.4.1.-), encoded by B3GNT3. Closed in the default model.
- CMP-N-acetylneuraminate + galactosylgloboside → CMP + H+ + sialyl-galactosylgloboside in the Golgi apparatus. MAR08155 (EC 2.4.99.4), encoded by ST3GAL1 or ST3GAL4 or ST3GAL2.
- CMP-N-acetylneuraminate + sialyl-galactosylgloboside → CMP + H+ + sialyl(1,3)-sialyl(2,6)-galactosylgloboside in the Golgi apparatus. MAR08156 (EC 2.4.99.-), encoded by ST6GALNAC2. Closed in the default model.
- CMP-N-acetylneuraminate + sialyl-galactosylgloboside → CMP + H+ + sialyl(2,3)-sialyl(2,6)-galactosylgloboside in the Golgi apparatus. MAR08159 (EC 2.4.99.-), encoded by ST6GALNAC2. Closed in the default model.
- CMP-N-acetylneuraminate + sialyl-galactosylgloboside → CMP + disialylgalactosylgloboside + H+ in the Golgi apparatus. MAR08162 (EC 2.4.99.8), encoded by ST8SIA1.
- galactosylgloboside + GDP-L-fucose → fucosyl-galactosylgloboside + GDP + H+ in the Golgi apparatus. MAR08221 (EC 2.4.1.69), encoded by FUT1 or FUT2. Closed in the default model.
- globoside + N-acetylgalactosamine → beta-GalNAc-globoside + H2O in the Golgi apparatus. MAR08194 (EC 2.4.1.-), encoded by B3GNT3. Closed in the default model.
- globoside + UDP-N-acetyl-D-galactosamine → alpha-GalNAc-globoside + H+ + UDP in the Golgi apparatus. MAR08198 (EC 2.4.1.88), encoded by GBGT1.
- globotriaosylceramide + UDP-galactose → galthcrm heparan sulfate + H+ + UDP in the Golgi apparatus. MAR08249 (EC 2.4.1.-), encoded by B3GNT3. Closed in the default model.
- galthcrm heparan sulfate + UDP-galactose → galgalthcrm heparan sulfate + H+ + UDP in the Golgi apparatus. MAR08250 (EC 2.4.1.-), encoded by B3GNT3. Closed in the default model.
- galgalthcrm heparan sulfate + UDP-galactose → galgalgalthcrm heparan sulfate + H+ + UDP in the Golgi apparatus. MAR08251 (EC 2.4.1.-), encoded by B3GNT3. Closed in the default model.
- LacCer pool + UDP-N-acetyl-D-galactosamine → GA2 + H+ + UDP in the Golgi apparatus. MAR08165 (EC 2.4.1.92), encoded by B4GALNT1. Closed in the default model.
- GA2 + UDP-galactose → GA1 + H+ + UDP in the Golgi apparatus. MAR08166 (EC 2.4.1.62), encoded by B3GALT4.
- CMP-N-acetylneuraminate + GA1 → CMP + GM1b + H+ in the Golgi apparatus. MAR08167 (EC 2.4.99.4), encoded by ST3GAL1 or ST3GAL4 or ST3GAL2.
- CMP-N-acetylneuraminate + GM1b → CMP + GD1alpha + H+ in the Golgi apparatus. MAR08168 (EC 2.4.99.-, 2.4.99.7), encoded by ST6GALNAC5 or ST6GALNAC4 or ST6GALNAC6 or ST6GALNAC3. Closed in the default model.
- CMP-N-acetylneuraminate + GD1alpha → CMP + GT1aalpha + H+ in the Golgi apparatus. MAR08169 (EC 2.4.99.-), encoded by ST6GALNAC2. Closed in the default model.
- CMP-N-acetylneuraminate + GT1aalpha → CMP + GQ1balpha + H+ in the Golgi apparatus. MAR08170 (EC 2.4.99.-), encoded by ST6GALNAC2.
- CMP-N-acetylneuraminate + GM1b → CMP + GD1c + H+ in the Golgi apparatus. MAR08171 (EC 2.4.99.-), encoded by ST8SIA5. PMID 9199191.
- CMP-N-acetylneuraminate + GA2 → CMP + GM2alpha + H+ in the Golgi apparatus. MAR08172 (EC 2.4.99.-), encoded by ST6GALNAC2. Closed in the default model.
- GM2alpha + UDP-galactose → GM1alpha + H+ + UDP in the Golgi apparatus. MAR08173 (EC 2.4.1.-), encoded by B3GNT3. Closed in the default model.
- CMP-N-acetylneuraminate + GM1alpha → CMP + GD1beta + H+ in the Golgi apparatus. MAR08174 (EC 2.4.99.-), encoded by ST6GALNAC2. Closed in the default model.
- CMP-N-acetylneuraminate + LacCer pool → CMP + GM3 + H+ in the Golgi apparatus. MAR08184 (EC 2.4.99.9), encoded by ST3GAL5.
- CMP-N-acetylneuraminate + GM3 → CMP + GD3 + H+ in the Golgi apparatus. MAR08179, encoded by ST8SIA1.
- CMP-N-acetylneuraminate + GD3 → CMP + GT3 + H+ in the Golgi apparatus. MAR08180 (EC 2.4.99.-), encoded by ST8SIA5. PMID 9199191.
- GT3 + UDP-N-acetyl-D-galactosamine → GT2 + H+ + UDP in the Golgi apparatus. MAR08192 (EC 2.4.1.92), encoded by B4GALNT1. Closed in the default model.
- GT2 + UDP-galactose → GT1c + H+ + UDP in the Golgi apparatus. MAR08187 (EC 2.4.1.62), encoded by B3GALT4. Closed in the default model.
- CMP-N-acetylneuraminate + GT1c → CMP + GQ1c + H+ in the Golgi apparatus. MAR08176 (EC 2.4.99.-), encoded by ST6GALNAC2. Closed in the default model.
- CMP-N-acetylneuraminate + GQ1c → CMP + GP1c + H+ in the Golgi apparatus. MAR08177 (EC 2.4.99.-), encoded by ST8SIA5. PMID 1606358. Closed in the default model.
- CMP-N-acetylneuraminate + GQ1c → CMP + GP1calpha + H+ in the Golgi apparatus. MAR08183 (EC 2.4.99.-), encoded by ST8SIA5. Closed in the default model.
- acetyl-CoA + GT3 → 9-O-acetylated-GT3 + CoA in the Golgi apparatus. MAR08228, encoded by SLC33A1.
- GD3 + UDP-N-acetyl-D-galactosamine → GD2 + H+ + UDP in the Golgi apparatus. MAR08191 (EC 2.4.1.92), encoded by B4GALNT1.
- GD2 + UDP-galactose → GD1b + H+ + UDP in the Golgi apparatus. MAR08186 (EC 2.4.1.62), encoded by B3GALT4.
- CMP-N-acetylneuraminate + GD1b → CMP + GT1b + H+ in the Golgi apparatus. MAR08189 (EC 2.4.99.4), encoded by ST3GAL1 or ST3GAL4 or ST3GAL2.
- CMP-N-acetylneuraminate + GT1b → CMP + GQ1balpha + H+ in the Golgi apparatus. MAR08178 (EC 2.4.99.-), encoded by ST6GALNAC6.
- CMP-N-acetylneuraminate + GT1b → CMP + GQ1b + H+ in the Golgi apparatus. MAR08181 (EC 2.4.99.-), encoded by ST8SIA5. PMID 9199191. Closed in the default model.
- acetyl-CoA + GD3 → 9-O-acetylated-GD3 + CoA in the Golgi apparatus. MAR08226, encoded by SLC33A1.
- GM3 + UDP-N-acetyl-D-galactosamine → GM2 + H+ + UDP in the Golgi apparatus. MAR08190 (EC 2.4.1.92), encoded by B4GALNT1. Closed in the default model.
- GM2 + UDP-galactose → GM1 + H+ + UDP in the Golgi apparatus. MAR08185 (EC 2.4.1.62), encoded by B3GALT4.
- CMP-N-acetylneuraminate + GM1 → CMP + GD1a + H+ in the Golgi apparatus. MAR08188 (EC 2.4.99.4), encoded by ST3GAL1 or ST3GAL4 or ST3GAL2.
- CMP-N-acetylneuraminate + GD1a → CMP + GT1aalpha + H+ in the Golgi apparatus. MAR08175 (EC 2.4.99.-), encoded by ST6GALNAC6.
- CMP-N-acetylneuraminate + GD1a → CMP + GT1a + H+ in the Golgi apparatus. MAR08182 (EC 2.4.99.-), encoded by ST8SIA5. PMID 9199191. Closed in the default model.
- beta-GalNAc-globoside + H+ + UDP → globoside + UDP-N-acetyl-D-galactosamine in the lysosome. MAR08197, no gene assigned. Closed in the default model.
- alpha-GalNAc-globoside + H+ + UDP → globoside + UDP-N-acetyl-D-galactosamine in the lysosome. MAR08201 (EC 3.2.1.49), encoded by NAGA.
- H2O + LacCer pool → galactose + glucosylceramide pool in the lysosome. MAR00786 (EC 3.2.1.23), encoded by LCT and GLB1L and GLB1 and TMPPE. Closed in the default model.
- D-galactosyl-N-acylsphingosine + PAPS → H+ + PAP + sulfatide galactocerebroside in the Golgi apparatus. MAR08206 (EC 2.8.2.11), encoded by GAL3ST1. Closed in the default model.
- H2O + sulfatide galactocerebroside → D-galactosyl-N-acylsphingosine + H+ + sulfate in the lysosome. MAR08209, encoded by ARSA. Closed in the default model.
- D-galactosyl-N-acylsphingosine + H2O → ceramide pool + galactose in the lysosome. MAR08210 (EC 3.2.1.46), encoded by GALC. Closed in the default model.
- ceramide pool + H2O → sphingosine + fatty acid pool in the lysosome. MAR08211, encoded by ASAH1.
- digalactosylceramide + PAPS → digalactosylceramidesulfate + H+ + PAP in the Golgi apparatus. MAR08212 (EC 2.8.2.11), encoded by GAL3ST1. Closed in the default model.
- digalactosylceramide + H2O → D-galactosyl-N-acylsphingosine + galactose in the lysosome. MAR08217 (EC 3.2.1.22), encoded by GLA.
- acetyl-CoA + GD3 → 9-O-acetylated-GD3 + CoA in the cytosol. MAR08224, encoded by SLC33A1.
- acetyl-CoA + GT3 → 9-O-acetylated-GT3 + CoA in the cytosol. MAR08227, encoded by SLC33A1.
- H2O + sphinganine-1-phosphate → Pi + sphinganine in the endoplasmic reticulum. MAR08233 (EC 3.1.3.-), encoded by SGPP1.
- H2O + sphingosine-1-phosphate → Pi + sphingosine in the endoplasmic reticulum. MAR08235 (EC 3.1.3.-), encoded by SGPP1.
- H2O + sphingosine-1-phosphate → ethanolamine-phosphate + H+ + palmitate in the endoplasmic reticulum. MAR08238 (EC 4.1.2.27), encoded by SGPL1. Closed in the default model.
- ceramide pool + UDP-glucose → glucosylceramide pool + H+ + UDP in the endoplasmic reticulum. MAR08248 (EC 2.4.1.80), encoded by UGCG.
- glucosylceramide pool + UDP-galactose → H+ + LacCer pool + UDP in the endoplasmic reticulum. MAR00765 (EC 2.4.1.-), encoded by GLT8D1 or B4GALT7 or PIGV or PIGB or POMGNT1 or B4GALT1 or UGGT2 or GALNTL5 or GALNT7 or B4GALT2 or A4GNT or B4GALT6 or PIGZ or GLT8D2 or B4GALT4 or GCNT7 or STT3A or UGGT1 or B4GALNT3 or PIGM or OGT or GBGT1 or B3GNT7 or B4GALT5 or B4GALT3 or B3GALT2 or B3GALNT2 or POGLUT1 or STT3B or B4GALNT2 or MGAT5B or B3GNT2 or B3GALT1 or FUT9 or POFUT3 or QTGAL or B3GNT4 or B3GNT5 or B3GNT8 or B3GNT3 or FUT7 or B4GALNT4 or B3GALT5 or B3GLCT or ALG1L1P or FUT4 or POFUT4 or B3GNT6 or GLT6D1 or MGAT4D or B3GNT9 or ALG1L2. PMID 10856719.
- UDP-N-acetyl-D-galactosamine + Galactosyl Glucosyl Ceramide → GA2 + H+ + UDP in the Golgi apparatus. Beta-1, 4 N-Acetylgalactosaminyltransferase (EC 2.4.1.92), encoded by B4GALNT1. PMID 1601877, 8702839.
- H2O + Ganglioside Gm1 → galactose + GM2 in the lysosome. Beta-Galactosidase, Lysosomal, encoded by CTSA or GALNS or GLB1 or GM2A or PSAP or NEU1.
- GM2 + H2O → GM3 + N-acetylgalactosamine in the lysosome. Hexosaminidase A, Lysosomal, encoded by HEXB and GM2A and HEXA. Closed in the default model.
- GM3 + H2O → N-acetylneuraminate + Galactosyl Glucosyl Ceramide in the lysosome. Sialidase, Lysosomal (Neu1), encoded by CTSA and GALNS and GLB1 and NEU1. Closed in the default model.
- H2O + GA1 → galactose + GA2 in the lysosome. Beta-Galactosidase, Lysosomal, encoded by CTSA or GALNS or GLB1 or GM2A or PSAP or NEU1.
- H2O + GA2 → N-acetylgalactosamine + Galactosyl Glucosyl Ceramide in the lysosome. Hexosaminidase A;Lysosomal Or Hexosaminidase B;Lysosomal, encoded by (HEXB and GM2A and HEXA) or (HEXB and GM2A).
- H2O + GD1b → galactose + GD2 in the lysosome. Beta-Galactosidase, Lysosomal, encoded by GLB1. Closed in the default model.
- H2O + GD2 → N-acetylgalactosamine + GD3 in the lysosome. Hexosaminidase A, Lysosomal, encoded by HEXB and HEXA. Closed in the default model.
- globotriaosylceramide + H2O → galactose + Galactosyl Glucosyl Ceramide in the lysosome. Alpha-Galactosidase, Lysosomal, encoded by GLA and PSAP.
- GD1a + H2O → N-acetylneuraminate + Ganglioside Gm1 in the cytosol. Sialidase, Cytosol (Neu2), encoded by NEU2.
- H2O + Ganglioside Gm1 → GA1 + N-acetylneuraminate in the cytosol. Sialidase, Cytosol (Neu2), encoded by NEU2.
- GD1b + H2O → N-acetylneuraminate + Ganglioside Gm1 in the cytosol. Sialidase, Cytosol (Neu2), encoded by NEU2. Closed in the default model.
- GD1c + H2O → N-acetylneuraminate + GM1b in the extracellular. Sialidase, Plasma Membrane (Neu3), no gene assigned.
- H2O + GM1b → N-acetylneuraminate + GA1 in the extracellular. Sialidase, Plasma Membrane (Neu3), encoded by NEU3.
- H2O + GD1a → N-acetylneuraminate + Ganglioside Gm1 in the extracellular. Sialidase, Plasma Membrane (Neu3), encoded by NEU3. Closed in the default model.
- GQ1b + H2O → N-acetylneuraminate + GT1b in the extracellular. Sialidase, Plasma Membrane (Neu3), encoded by NEU3. Closed in the default model.
- H2O + GT1b → N-acetylneuraminate + GD1b in the extracellular. Sialidase, Plasma Membrane (Neu3), encoded by NEU3. Closed in the default model.
- H2O + GD1b → N-acetylneuraminate + Ganglioside Gm1 in the extracellular. Sialidase, Plasma Membrane (Neu3), encoded by NEU3. Closed in the default model.
- H2O + GD2 → GM2 + N-acetylneuraminate in the extracellular. Sialidase, Plasma Membrane (Neu3), encoded by NEU3. Closed in the default model.
- H2O + GM2 → N-acetylgalactosamine + GM3 in the extracellular. Hexosaminidase A, Plasma Membrane, encoded by HEXB and GM2A and HEXA. Closed in the default model.
- H2O + GM3 → N-acetylneuraminate + Galactosyl Glucosyl Ceramide in the extracellular. Sialidase, Plasma Membrane (Neu3), encoded by NEU3. Closed in the default model.
- H2O + Galactosyl Glucosyl Ceramide → galactose + glucosylceramide pool in the extracellular. Beta-Galactosidase, Plasma Membrane, encoded by GLB1. Closed in the default model.
- galactose + glucosylceramide pool → H2O + LacCer pool in the extracellular. MAR00766 (EC 3.2.1.23), encoded by LCT or GLB1L or GLB1. PMID 12133002, 4475632, 5810070. Closed in the default model.
- glucosylceramide pool + H2O → glucose + ceramide pool in the extracellular. Beta-Glucosidase, Plasma Membrane (Gba2), encoded by GBA2. Closed in the default model.
- PC-LD pool + ceramide pool → SM pool + 1,2-diacylglycerol-LD-PC pool in the extracellular. Sphingomyelin Synthase 2, encoded by SGMS2. Closed in the default model.
- GM3 + CMP-N-acetylneuraminate → CMP + H+ + GD3 in the extracellular. Alpha-N-Acetylneuraminate Alpha-2, 8-Sialyltransferase, encoded by ST8SIA4. Closed in the default model.
- H2O + GD3 → N-acetylneuraminate + GM3 in the extracellular. Sialidase, Plasma Membrane (Neu3), encoded by NEU3.
- ceramide pool + PC-LD pool → SM pool + 1,2-diacylglycerol-LD-PC pool in the Golgi apparatus. MAR00735 (EC 2.7.8.27), encoded by SGMS2 or SGMS1. PMID 17449912, 14976195, 14685263, 4339164, 4817756.
- H2O + SM pool → ceramide pool + H+ + phosphocholine in the Golgi apparatus. MAR08242 (EC 3.1.4.12), encoded by SMPD3. Closed in the default model.
- ceramide pool + PC-LD pool → SM pool + 1,2-diacylglycerol-LD-PC pool in the nucleus. Sphingomyelin Synthase, no gene assigned. Closed in the default model.
- H2O + SM pool → H+ + ceramide pool + phosphocholine in the nucleus. Neutral Sphingomyelinase, encoded by SMPD3. Closed in the default model.

Subsystem: Sphingolipid metabolism